Transport, extracellular in an organism or community that the file does not name
Subsystem of R. opacus PD630 (LBLQMM/RhodococcusGSM), a genome-scale metabolic model of an organism or community that the file does not name. It holds 57 reactions and 52 genes.
The model file names no subsystems; reactions are grouped by the subsystem or pathway that their identifiers have in BiGG, VMH, KEGG or MetaCyc, so a group may be only a fragment of its pathway.

1. 4 aminobutyrate reversible transport in via proton symport (ABUTt2r)
   4-Aminobutanoate [extracellular space] + H+ [extracellular space] <=> 4-Aminobutanoate [cytosol] + H+ [cytosol]
   Genes: WP_005246592.1 or WP_005251210.1

2. Acetoacetate transport via proton symport (ACACt2)
   Acetoacetate [extracellular space] + H+ [extracellular space] <=> Acetoacetate [cytosol] + H+ [cytosol]
   Genes: WP_005251827.1

3. Acetaldehyde reversible transport (ACALDt)
   Acetaldehyde [extracellular space] <=> Acetaldehyde [cytosol]
   Genes: none (spontaneous)

4. N-acetyl-D-mannosamine transport via PTS (ACMANApts)
   Phosphoenolpyruvate [cytosol] + N-Acetyl-D-mannosamine [extracellular space] => N-Acetyl-D-mannosamine 6-phosphate [cytosol] + Pyruvate [cytosol]
   Genes: WP_025432990.1

5. N-acetylneuraminate proton symport (ACNAMt2)
   N-Acetylneuraminate [extracellular space] + H+ [extracellular space] => N-Acetylneuraminate [cytosol] + H+ [cytosol]
   Genes: WP_005245604.1 or WP_005249307.1

6. L alanine reversible transport via proton symport (ALAt2r)
   L-Alanine [extracellular space] + H+ [extracellular space] <=> L-Alanine [cytosol] + H+ [cytosol]
   Genes: WP_005250600.1 or WP_005251594.1

7. L arganine reversible transport via proton symport (ARGt2r)
   L-Arginine [extracellular space] + H+ [extracellular space] => L-Arginine [cytosol] + H+ [cytosol]
   Genes: WP_005240049.1 or WP_025433612.1

8. ARGtiDF (ARGt5r)
   L-Arginine [extracellular space] <=> L-Arginine [cytosol]
   Genes: WP_025433611.1

9. Aspartate transport via proton symport (2 H) (ASPt2_2)
   L-Aspartate [extracellular space] + 2 H+ [extracellular space] => L-Aspartate [cytosol] + 2 H+ [cytosol]
   Genes: WP_005244433.1

10. Butyrate transport via proton symport, reversible (BUTt2r)
   Butyrate (n-C4:0) [extracellular space] + H+ [extracellular space] <=> Butyrate (n-C4:0) [cytosol] + H+ [cytosol]
   Genes: WP_005251827.1

11. Benzoate transport (diffusion) (BZt)
   Benzoate [extracellular space] <=> Benzoate [cytosol]
   Genes: none (spontaneous)

12. CAATPS
   ATP [cytosol] + 2 Calcium [cytosol] + H2O [cytosol] => ADP [cytosol] + Phosphate [cytosol] + 2 Calcium [extracellular space] + H+ [extracellular space]
   Genes: WP_037182701.1

13. Choline transport via proton symport (CHLt2)
   Choline [extracellular space] + H+ [extracellular space] <=> Choline [cytosol] + H+ [cytosol]
   Genes: WP_025431781.1

14. Citrate reversible transport via symport (CITt2r)
   Citrate [extracellular space] + H+ [extracellular space] => Citrate [cytosol] + H+ [cytosol]
   Genes: WP_025431623.1

15. CO2 transporter via diffusion (CO2t)
   CO2 [extracellular space] <=> CO2 [cytosol]
   Genes: none (spontaneous)

16. CO transporter via diffusion (COt)
   Carbon monoxide [cytosol] <=> Carbon monoxide [extracellular space]

17. Carnitine/butyrobetaine antiporter (CRNt7)
   Gamma-butyrobetaine [cytosol] + L-Carnitine [extracellular space] => L-Carnitine [cytosol] + Gamma-butyrobetaine [extracellular space]

18. Deoxyadenosine transport in via proton symport (DADNt2)
   Deoxyadenosine [extracellular space] + H+ [extracellular space] => Deoxyadenosine [cytosol] + H+ [cytosol]
   Genes: WP_005244607.1 or WP_143767469.1

19. Deoxycytidine transport in via proton symport (DCYTt2)
   Deoxycytidine [extracellular space] + H+ [extracellular space] => Deoxycytidine [cytosol] + H+ [cytosol]
   Genes: WP_143767469.1

20. Deoxyguanosine transport in via proton symport (DGSNt2)
   Deoxyguanosine [extracellular space] + H+ [extracellular space] => Deoxyguanosine [cytosol] + H+ [cytosol]
   Genes: WP_143767469.1

21. Deoxyinosine transport in via proton symport (DINSt2)
   Deoxyinosine [extracellular space] + H+ [extracellular space] => Deoxyinosine [cytosol] + H+ [cytosol]
   Genes: WP_143767469.1

22. Deoxyribose transport via ABC system (DRIBabc)
   ATP [cytosol] + H2O [cytosol] + Deoxyribose [extracellular space] => ADP [cytosol] + H+ [cytosol] + Phosphate [cytosol] + Deoxyribose [cytosol]
   Genes: WP_005242938.1 and WP_005242941.1 and WP_005248814.1 and WP_025431785.1

23. Deoxyuridine transport in via proton symport (DURIt2)
   Deoxyuridine [extracellular space] + H+ [extracellular space] => Deoxyuridine [cytosol] + H+ [cytosol]
   Genes: WP_143767469.1

24. Fructose transport via PEP:Pyr PTS (f6p generating) (FRUpts2)
   Phosphoenolpyruvate [cytosol] + D-Fructose [extracellular space] => D-Fructose 6-phosphate [cytosol] + Pyruvate [cytosol]
   Genes: WP_025432990.1

25. Fumarate transport via proton symport (2 H) (FUMt2_2)
   Fumarate [extracellular space] + 2 H+ [extracellular space] => Fumarate [cytosol] + 2 H+ [cytosol]
   Genes: WP_005244433.1

26. Glyceraldehyde facilitated diffusion (GLYALDt)
   D-Glyceraldehyde [extracellular space] <=> D-Glyceraldehyde [cytosol]
   Genes: WP_187300246.1

27. Glycerol transport via channel (GLYCt)
   Glycerol [cytosol] <=> Glycerol [extracellular space]
   Genes: WP_187300246.1

28. Glycine reversible transport via proton symport (GLYt2r)
   Glycine [extracellular space] + H+ [extracellular space] <=> Glycine [cytosol] + H+ [cytosol]
   Genes: WP_005251594.1 or WP_025432629.1

29. Guanosine transport in via proton symport (GSNt2)
   Guanosine [extracellular space] + H+ [extracellular space] => Guanosine [cytosol] + H+ [cytosol]
   Genes: WP_005244607.1 or WP_143767469.1

30. Guanine reversible transport via proton symport (GUAt2r)
   Guanine [extracellular space] + H+ [extracellular space] => Guanine [cytosol] + H+ [cytosol]
   Genes: WP_005244137.1

31. H2O transport via diffusion (H2Ot)
   H2O [extracellular space] <=> H2O [cytosol]
   Genes: WP_025432932.1 or WP_187300245.1 (can also be spontaneous)

32. H2St
   Hydrogen sulfide [extracellular space] <=> Hydrogen sulfide [cytosol]
   Genes: none (spontaneous)

33. Hypoxanthine reversible transport via proton symport (HXANt2r)
   H+ [extracellular space] + Hypoxanthine [extracellular space] => H+ [cytosol] + Hypoxanthine [cytosol]
   Genes: WP_005244137.1

34. Potassium reversible transport  via proton symport (Kt2r)
   H+ [extracellular space] + Potassium [extracellular space] => H+ [cytosol] + Potassium [cytosol]
   Genes: WP_005240833.1 or WP_005244860.1 or WP_037180845.1

35. LYStiDF (LYSt5r)
   L-Lysine [extracellular space] <=> L-Lysine [cytosol]
   Genes: WP_025433611.1

36. Malate transport via proton symport (2 H) (MALt2_2)
   2 H+ [extracellular space] + L-Malate [extracellular space] => 2 H+ [cytosol] + L-Malate [cytosol]
   Genes: WP_005244433.1

37. Alpha ketoglutaratemalate transporter (AKGMAL)
   2-Oxoglutarate [cytosol] + L-Malate [extracellular space] <=> L-Malate [cytosol] + 2-Oxoglutarate [extracellular space]
   Genes: WP_025433491.1

38. 2 oxoglutarate reversible transport via symport (AKGt2r)
   2-Oxoglutarate [extracellular space] + H+ [extracellular space] <=> 2-Oxoglutarate [cytosol] + H+ [cytosol]
   Genes: WP_005241413.1

39. Maltopentaose transport via ABC system (MALTPTabc)
   ATP [cytosol] + H2O [cytosol] + Maltopentaose [extracellular space] => ADP [cytosol] + H+ [cytosol] + Maltopentaose [cytosol] + Phosphate [cytosol]
   Genes: WP_005248578.1 and WP_025432775.1

40. Maltotetraose transport via ABC system (MALTTTRabc), EC 3.6.3
   ATP [cytosol] + H2O [cytosol] + Maltotetraose [extracellular space] => ADP [cytosol] + H+ [cytosol] + Maltotetraose [cytosol] + Phosphate [cytosol]
   Genes: WP_005248578.1 and WP_025432775.1

41. Sodium proton antiporter  HNA is 11 (NAt3_1)
   Sodium [cytosol] + H+ [extracellular space] => H+ [cytosol] + Sodium [extracellular space]
   Genes: WP_005244010.1 or WP_005248762.1 or WP_005251756.1 or WP_005251757.1 or WP_005251758.1 or WP_005252564.1 or WP_005252822.1 or WP_025431580.1 or (WP_005251747.1 and WP_005251758.1) or (WP_005251754.1 and WP_005251758.1) or (WP_005251755.1 and WP_005251758.1) or (WP_005251756.1 and WP_005251758.1) or (WP_005251757.1 and WP_005251758.1) or (WP_005251747.1 and WP_005251754.1 and WP_005251758.1) or (WP_005251747.1 and WP_005251755.1 and WP_005251758.1) or (WP_005251747.1 and WP_005251756.1 and WP_005251758.1) or (WP_005251747.1 and WP_005251757.1 and WP_005251758.1) or (WP_005251754.1 and WP_005251755.1 and WP_005251758.1) or (WP_005251754.1 and WP_005251756.1 and WP_005251758.1) or (WP_005251754.1 and WP_005251757.1 and WP_005251758.1) or (WP_005251755.1 and WP_005251756.1 and WP_005251758.1) or (WP_005251755.1 and WP_005251757.1 and WP_005251758.1) or (WP_005251756.1 and WP_005251757.1 and WP_005251758.1) or (WP_005251747.1 and WP_005251754.1 and WP_005251755.1 and WP_005251758.1) or (WP_005251747.1 and WP_005251754.1 and WP_005251756.1 and WP_005251758.1) or (WP_005251747.1 and WP_005251754.1 and WP_005251757.1 and WP_005251758.1) or (WP_005251747.1 and WP_005251755.1 and WP_005251756.1 and WP_005251758.1) or (WP_005251747.1 and WP_005251755.1 and WP_005251757.1 and WP_005251758.1) or (WP_005251747.1 and WP_005251756.1 and WP_005251757.1 and WP_005251758.1) or (WP_005251754.1 and WP_005251755.1 and WP_005251756.1 and WP_005251758.1) or (WP_005251754.1 and WP_005251755.1 and WP_005251757.1 and WP_005251758.1) or (WP_005251754.1 and WP_005251756.1 and WP_005251757.1 and WP_005251758.1) or (WP_005251755.1 and WP_005251756.1 and WP_005251757.1 and WP_005251758.1) or (WP_005251747.1 and WP_005251754.1 and WP_005251755.1 and WP_005251756.1 and WP_005251758.1) or (WP_005251747.1 and WP_005251754.1 and WP_005251755.1 and WP_005251757.1 and WP_005251758.1) or (WP_005251747.1 and WP_005251754.1 and WP_005251756.1 and WP_005251757.1 and WP_005251758.1) or (WP_005251747.1 and WP_005251755.1 and WP_005251756.1 and WP_005251757.1 and WP_005251758.1) or (WP_005251754.1 and WP_005251755.1 and WP_005251756.1 and WP_005251757.1 and WP_005251758.1) or (WP_005251747.1 and WP_005251754.1 and WP_005251755.1 and WP_005251756.1 and WP_005251757.1 and WP_005251758.1)

42. Ammonia reversible transport (NH4t)
   Ammonium [extracellular space] <=> Ammonium [cytosol]
   Genes: WP_005240466.1 (can also be spontaneous)

43. NO transport (diffusion) (NOt)
   Nitric oxide [extracellular space] <=> Nitric oxide [cytosol]

44. O2 transport  diffusion (O2t)
   O2 [extracellular space] <=> O2 [cytosol]
   Genes: none (spontaneous)

45. Ornithine transport via diffusion (ORNt)
   Ornithine [extracellular space] <=> Ornithine [cytosol]
   Genes: WP_025433611.1

46. Phosphate reversible transport via symport (PIt2r)
   H+ [extracellular space] + Phosphate [extracellular space] <=> H+ [cytosol] + Phosphate [cytosol]
   Genes: WP_005250457.1 or WP_025433491.1

47. Pantothenate reversible transport via proton symport (PNTOt2)
   H+ [extracellular space] + (R)-Pantothenate [extracellular space] <=> H+ [cytosol] + (R)-Pantothenate [cytosol]
   Genes: WP_005243991.1

48. Pantothenate sodium symporter (PNTOt4)
   Sodium [extracellular space] + (R)-Pantothenate [extracellular space] <=> Sodium [cytosol] + (R)-Pantothenate [cytosol]
   Genes: WP_005244618.1

49. L proline reversible transport via proton symport (PROt2r)
   H+ [extracellular space] + L-Proline [extracellular space] <=> H+ [cytosol] + L-Proline [cytosol]
   Genes: WP_005244437.1 or WP_005244618.1 or WP_005261289.1 or WP_025432629.1

50. Na+/Proline-L symporter (PROt4)
   Sodium [extracellular space] + L-Proline [extracellular space] => Sodium [cytosol] + L-Proline [cytosol]
   Genes: WP_005244618.1

51. Spermidine transport out via proton antiport (SPMDt3)
   Spermidine [cytosol] + H+ [extracellular space] => H+ [cytosol] + Spermidine [extracellular space]
   Genes: WP_001297013.1

52. Urea transport via facilitate diffusion (UREAt)
   Urea [extracellular space] <=> Urea [cytosol]
   Genes: WP_187300246.1

53. Uridine transport in via proton symport (URIt2)
   H+ [extracellular space] + Uridine [extracellular space] => H+ [cytosol] + Uridine [cytosol]
   Genes: WP_143767469.1

54. Xanthosine transport in via proton symport (XTSNt2)
   H+ [extracellular space] + Xanthosine [extracellular space] <=> H+ [cytosol] + Xanthosine [cytosol]
   Genes: WP_005244607.1

55. Citrate transport via succinate antiport (CITt7)
   Succinate [cytosol] + Citrate [extracellular space] => Citrate [cytosol] + Succinate [extracellular space]
   Genes: WP_005250457.1

56. Succinate transport via proton symport (2 H) (SUCCt2_2)
   2 H+ [extracellular space] + Succinate [extracellular space] => 2 H+ [cytosol] + Succinate [cytosol]
   Genes: WP_005244433.1

57. Succinate transport via proton symport (SUCCt2r)
   H+ [extracellular space] + Succinate [extracellular space] <=> H+ [cytosol] + Succinate [cytosol]
   Genes: WP_005244413.1 or WP_005244433.1